Cardiolipin Biosynthesis CL(16:0/20:5(5Z,8Z,11Z,14Z,17Z)/20:2(11Z,14Z)/16:0) (SMP0281979)

Organism: Mus musculus
Category: Metabolite Pathway / Metabolic

Summary
Cardiolipin (CL) is an important component of the inner mitochondrial membrane where it constitutes about 20% of the total lipid composition. It is essential for the optimal function of numerous enzymes that are involved in mitochondrial energy metabolism (Wikipedia). Cardiolipin biosynthesis occurs mainly in the mitochondria, but there also exists an alternative synthesis route for CDP-diacylglycerol that takes place in the endoplasmic reticulum. This second route may supplement this pathway. All membrane-localized enzymes are coloured dark green in the image. First, dihydroxyacetone phosphate (or glycerone phosphate) from glycolysis is used by the cytosolic enzyme glycerol-3-phosphate dehydrogenase [NAD(+)] to synthesize sn-glycerol 3-phosphate. Second, the mitochondrial outer membrane enzyme glycerol-3-phosphate acyltransferase esterifies an acyl-group to the sn-1 position of sn-glycerol 3-phosphate to form 1-acyl-sn-glycerol 3-phosphate (lysophosphatidic acid or LPA). Third, the enzyme 1-acyl-sn-glycerol-3-phosphate acyltransferase converts LPA into phosphatidic acid (PA or 1,2-diacyl-sn-glycerol 3-phosphate) by esterifying an acyl-group to the sn-2 position of the glycerol backbone. PA is then transferred to the inner mitochondrial membrane to continue cardiolipin synthesis. Fourth, magnesium-dependent phosphatidate cytidylyltransferase catalyzes the conversion of PA into CDP-diacylglycerol. Fifth, CDP-diacylglycerol--glycerol-3-phosphate 3-phosphatidyltransferase synthesizes phosphatidylglycerophosphate (PGP). Sixth, phosphatidylglycerophosphatase and protein-tyrosine phosphatase dephosphorylates PGP to form phosphatidylglycerol (PG). Last, cardiolipin synthase catalyzes the synthesis of cardiolipin by transferring a phosphatidyl group from a second CDP-diacylglycerol to PG. It requires a divalent metal cation cofactor.

Reactions among these elements
1. Dihydroxyacetone phosphate + NADH => Glycerol 3-phosphate + NAD; catalyst: Glycerol-3-phosphate dehydrogenase [NAD(+)], cytoplasmic (Gpd1)
2. CDP-DG(16:0/20:5(5Z,8Z,11Z,14Z,17Z)) + Glycerol 3-phosphate => PGP(16:0/20:5(5Z,8Z,11Z,14Z,17Z)) + Cytidine monophosphate; catalyst: CDP-diacylglycerol--glycerol-3-phosphate 3-phosphatidyltransferase, mitochondrial
3. LysoPA(16:0/0:0) + Eicosapentaenoyl-CoA => Coenzyme A + PA(16:0/20:5(5Z,8Z,11Z,14Z,17Z)); catalyst: 1-Acyl-sn-glycerol-3-phosphate acyltransferase epsilon

Proteins
Glycerol-3-phosphate dehydrogenase [NAD(+)], cytoplasmic (Gpd1, P13707); Glycerol-3-phosphate dehydrogenase [NAD(+)], cytoplasmic (Gpd1, Q5DTS5); 1-Acyl-sn-glycerol-3-phosphate acyltransferase epsilon (Agpat5, Q9D1E8); 1-acyl-sn-glycerol-3-phosphate acyltransferase epsilon (Agpat5, Q8CGN6); Phosphatidate cytidylyltransferase 2 (Cds2, Q99L43); Phosphatidate cytidylyltransferase 2 (Cds2, Q6NSU1); CDP-diacylglycerol--glycerol-3-phosphate 3-phosphatidyltransferase, mitochondrial (Pgs1, Q8BHF7); CDP-diacylglycerol--glycerol-3-phosphate 3-phosphatidyltransferase, mitochondrial (Pgs1, Q8R4R7); Phosphatidylglycerophosphatase and protein-tyrosine phosphatase 1 (Ptpmt1, Q66GT5); Phosphatidylglycerophosphatase and protein-tyrosine phosphatase 1 (Ptpmt1, Q9D622); Glycerol-3-phosphate acyltransferase; Cardiolipin synthase

Genes in the diagram
Gpam, Crls1

Metabolites
CDP-DG(16:0/20:5(5Z,8Z,11Z,14Z,17Z)); Coenzyme A; Cytidine monophosphate; Cytidine triphosphate; Dihydroxyacetone phosphate; Eicosapentaenoyl-CoA; Glycerol 3-phosphate; Hydrogen Ion; LysoPA(16:0/0:0); NAD; NADH; PA(16:0/20:5(5Z,8Z,11Z,14Z,17Z)); PG(16:0/16:0); PGP(16:0/20:5(5Z,8Z,11Z,14Z,17Z)); Phosphate; Pyrophosphate; Water

References
PMID 3027100, PMID 3755721, PMID 3015943, PMID 1721057, PMID 16682971, PMID 16141072